Path2Models BMID000000140220: Biosynthesis of vancomycin group antibiotics
Organism: Chromobacterium violaceum (strain ATCC 12472 / DSM 30191 / JCM 1249 / NBRC 12614 / NCIMB 9131 / NCTC 9757)
1 reaction and 2 genes.
The model assigns no subsystems; reactions are grouped by the KEGG pathway of their KEGG reaction, so a group may be only a fragment of its pathway. Arrows are two-way because the pipeline did not curate directions.

reaction | equation | compartment | EC | gene rule | PMID
MNXR5009_i: dTDPglucose 4,6-hydro-lyase | H2O + dTDP-4-dehydro-6-deoxy-alpha-D-glucose <=> dTDP-alpha-D-glucose | intracellular | 4.2.1.46 | rfbB or MetaCyc_GHUD_4112_MONOMER | -